Alternate Carbon Metabolism in Methylomonas koyamae
Subsystem of 06_mko_excel_model (xinlia/BuildGEM), a genome-scale metabolic model of Methylomonas koyamae. It holds 12 reactions.
The model file names no subsystems; reactions are grouped by the subsystem or pathway that their identifiers have in BiGG, VMH, KEGG or MetaCyc, so a group may be only a fragment of its pathway.

1. Phosphopentomutase (PPM), EC 5.4.2.2, 5.4.2.7
   Alpha-D-Ribose 1-phosphate <=> Alpha-D-Ribose 5-phosphate  (cytosol)

2. Phosphomannomutase (PMANM), EC 5.4.2.8
   D-Mannose 1-phosphate <=> D-Mannose 6-phosphate  (cytosol)

3. UDPglucose 4-epimerase (UDPG4E), EC 5.1.3.2
   UDPglucose <=> UDPgalactose  (cytosol)

4. Phosphoglycolate phosphatase (PGLYCP), EC 3.1.3.18
   2-Phosphoglycolate + H2O => Glycolate + Phosphate  (cytosol)

5. Glycolate oxidase (GLYCTO2)
   Glycolate [cytosol] + Ubiquinone-8 [mitochondrion] => Glyoxylate [cytosol] + Ubiquinol-8 [mitochondrion]

6. Glycine transaminase (GLYTA), EC 2.6.1.4, 2.6.1.44
   L-Glutamate + Glyoxylate <=> 2-Oxoglutarate + Glycine  (cytosol)

7. Arabinose-5-phosphate isomerase (A5PISO), EC 5.3.1.13
   D-Ribulose 5-phosphate <=> D-Arabinose 5-phosphate  (cytosol)

8. Cinnamate dioxygenase (CINNDO), EC 1.14.12.19
   Trans-Cinnamate + H+ + Nicotinamide adenine dinucleotide - reduced + O2 => Cis-3-(3-carboxyethenyl)-3,5-cyclohexadiene-1,2-diol + Nicotinamide adenine dinucleotide  (cytosol)

9. Dihydroxyacetone phosphotransferase (DHAPT), EC 2.7.1.121
   Dihydroxyacetone + Phosphoenolpyruvate => Dihydroxyacetone phosphate + Pyruvate  (cytosol)

10. Glycerol-3-phosphate dehydrogenase (NADP) (G3PD2), EC 1.1.1.94
   Glycerol 3-phosphate + Nicotinamide adenine dinucleotide phosphate <=> Dihydroxyacetone phosphate + H+ + Nicotinamide adenine dinucleotide phosphate - reduced  (cytosol)

11. 2-methylisocitrate dehydratase (MICITDr), EC 4.2.1.99
   Cis-2-Methylaconitate + H2O <=> Methylisocitrate  (cytosol)

12. Phosphate acetyltransferase (PTA2), EC 2.3.1.222, 2.3.1.8
   Propanoyl-CoA + Phosphate <=> Propanoyl phosphate + Coenzyme A  (cytosol)